Tyrosine, Tryptophan, and Phenylalanine Metabolism in an organism or community that the file does not name
Subsystem of SRR9275450.asm1 (Gibbons-Lab/2021_microbiome_course_data), a genome-scale metabolic model of an organism or community that the file does not name. It holds 22 reactions and 24 genes.
The model file names no subsystems; reactions are grouped by the subsystem or pathway that their identifiers have in BiGG, VMH, KEGG or MetaCyc, so a group may be only a fragment of its pathway.

1. 3-deoxy-D-arabino-heptulosonate 7-phosphate synthetase, EC 2.5.1.54
   D-Erythrose 4-phosphate + H2O + Phosphoenolpyruvate -> 2-Dehydro-3-deoxy-D-arabino-heptonate 7-phosphate + Phosphate  (cytosol)
   Genes: k141_69_107 or k141_69_108
   Rhea 14717, 14718; KEGG R01826; MetaNetX MNXR97218

2. 3-dehydroquinate synthase, EC 4.2.3.4
   2-Dehydro-3-deoxy-D-arabino-heptonate 7-phosphate -> 3-Dehydroquinate + Phosphate  (cytosol)
   Genes: k141_47_94
   Rhea 21968, 21969; KEGG R03083; MetaNetX MNXR97447

3. 3-dehydroquinate dehydratase, irreversible, EC 4.2.1.10
   3-Dehydroquinate -> 3-Dehydroshikimate + H2O  (cytosol)
   Genes: k141_34_11 or k141_47_94 or k141_47_95
   Rhea 21096, 21097; KEGG R03084; MetaNetX MNXR97449

4. Shikimate dehydrogenase, EC 1.1.1.25, 1.1.1.282
   3-Dehydroshikimate + H+ + Nicotinamide adenine dinucleotide phosphate - reduced <-> Nicotinamide adenine dinucleotide phosphate + Shikimate  (cytosol)
   Genes: k141_11_56 or k141_47_94
   Rhea 17737, 17738; KEGG R02413; MetaNetX MNXR104378

5. Shikimate kinase, EC 2.7.1.71
   ATP + Shikimate -> ADP + H+ + Shikimate 5-phosphate  (cytosol)
   Genes: k141_47_94
   Rhea 13121, 13122; KEGG R02412; MetaNetX MNXR104379

6. 3-phosphoshikimate 1-carboxyvinyltransferase, EC 2.5.1.19
   Phosphoenolpyruvate + Shikimate 5-phosphate <-> 5-O-(1-Carboxyvinyl)-3-phosphoshikimate + Phosphate  (cytosol)
   Genes: k141_46_35 or k141_47_94
   Rhea 21256, 21257; KEGG R03460; MetaNetX MNXR103226

7. Chorismate synthase, EC 4.2.3.5
   5-O-(1-Carboxyvinyl)-3-phosphoshikimate -> Chorismate + Phosphate  (cytosol)
   Genes: k141_47_93
   Rhea 21020, 21021; KEGG R01714; MetaNetX MNXR96709

8. Anthranilate synthase, EC 4.1.3.27
   Chorismate + L-Glutamine -> Anthranilate + L-Glutamate + H+ + Pyruvate  (cytosol)
   Genes: k141_33_20 or k141_9_15 or (k141_12_38 and k141_9_15) or (k141_33_20 and k141_9_15)
   Rhea 21732, 21733; KEGG R00986; MetaNetX MNXR95843

9. Anthranilate phosphoribosyltransferase, EC 2.4.2.18
   Anthranilate + 5-Phospho-alpha-D-ribose 1-diphosphate -> Diphosphate + N-(5-Phospho-D-ribosyl)anthranilate  (cytosol)
   Genes: k141_12_38 or k141_33_20 or k141_9_15
   Rhea 11768, 11769; KEGG R01073; MetaNetX MNXR95842

10. Phosphoribosylanthranilate isomerase (irreversible), EC 5.3.1.24
   N-(5-Phospho-D-ribosyl)anthranilate -> 1-(2-Carboxyphenylamino)-1-deoxy-D-ribulose 5-phosphate  (cytosol)
   Genes: k141_61_9
   Rhea 21540, 21541; KEGG R03509; MetaNetX MNXR103156

11. Indole-3-glycerol-phosphate synthase, EC 4.1.1.48
   1-(2-Carboxyphenylamino)-1-deoxy-D-ribulose 5-phosphate + H+ -> C'-(3-Indolyl)-glycerol 3-phosphate + CO2 + H2O  (cytosol)
   Genes: k141_33_20 or k141_70_17
   Rhea 23476, 23477; KEGG R03508; MetaNetX MNXR100814

12. Tryptophan synthase (indoleglycerol phosphate), EC 4.2.1.20
   C'-(3-Indolyl)-glycerol 3-phosphate + L-Serine -> Glyceraldehyde 3-phosphate + H2O + L-Tryptophan  (cytosol)
   Genes: k141_70_16 or k141_70_17 or (k141_70_16 and k141_70_17)
   Rhea 10532, 10533; KEGG R02722; MetaNetX MNXR104343

13. Tryptophan synthase (indoleglycerol phosphate), EC 4.1.2.8, 4.2.1.20
   C'-(3-Indolyl)-glycerol 3-phosphate -> Glyceraldehyde 3-phosphate + Indole  (cytosol)
   Genes: k141_70_16 or k141_70_17 or (k141_70_16 and k141_70_17)
   Rhea 14081, 14082; KEGG R02340; MetaNetX MNXR99889

14. Tryptophan synthase (indole), EC 4.2.1.122, 4.2.1.20
   Indole + L-Serine -> H2O + L-Tryptophan  (cytosol)
   Genes: k141_70_17 or (k141_70_16 and k141_70_17)
   Rhea 26434, 26435; KEGG R00674; MetaNetX MNXR104946

15. Phenylalanine transaminase, EC 2.6.1.1, 2.6.1.5, 2.6.1.57, 2.6.1.9
   2-Oxoglutarate + L-Phenylalanine <-> L-Glutamate + Phenylpyruvate  (cytosol)
   Genes: k141_11_48 or k141_25_20 or k141_34_47 or k141_68_150 or k141_75_21 or k141_76_5
   Rhea 25152, 25153; KEGG R00694; MetaNetX MNXR126234

16. Tyrosine transaminase, EC 2.6.1.1, 2.6.1.5, 2.6.1.57, 2.6.1.9
   2-Oxoglutarate + L-Tyrosine <-> 3-(4-Hydroxyphenyl)pyruvate + L-Glutamate  (cytosol)
   Genes: k141_11_48 or k141_25_20 or k141_34_47 or k141_75_21 or k141_76_5
   Rhea 15093, 15094; KEGG R00734; MetaNetX MNXR105000

17. Tyrosine transaminase  irreversible, EC 2.6.1.1, 2.6.1.5, 2.6.1.57, 2.6.1.9
   3-(4-Hydroxyphenyl)pyruvate + L-Glutamate -> 2-Oxoglutarate + L-Tyrosine  (cytosol)
   Genes: k141_34_47 or k141_68_150
   Rhea 15093, 15094; KEGG R00734; MetaNetX MNXR105000

18. Chorismate mutase, EC 5.4.99.5
   Chorismate -> Prephenate  (cytosol)
   Genes: k141_69_25
   Rhea 13897, 13898; KEGG R01715; MetaNetX MNXR96708

19. Prephenate dehydrogenase, EC 1.3.1.12
   Nicotinamide adenine dinucleotide + Prephenate -> 3-(4-Hydroxyphenyl)pyruvate + CO2 + Nicotinamide adenine dinucleotide - reduced  (cytosol)
   Genes: k141_59_4 or k141_69_25
   Rhea 13869, 13870; KEGG R01728; MetaNetX MNXR103121

20. Prephenate dehydratase, EC 4.2.1.51, 4.2.1.91
   H+ + Prephenate -> CO2 + H2O + Phenylpyruvate  (cytosol)
   Genes: k141_59_5
   Rhea 21648, 21649; KEGG R01373; MetaNetX MNXR126086

21. Indole 3 pyruvate decarboxylase, EC 4.1.1.43, 4.1.1.74
   H+ + Indolepyruvate <-> CO2 + Indole 3 acetaldehyde  (cytosol)
   Rhea 18017, 18018; KEGG R01974; MetaNetX MNXR100837

22. Aldehyde dehydrogenase  indole 3 acetaldehyde  NADP, EC 1.2.1.5
   H2O + Indole 3 acetaldehyde + Nicotinamide adenine dinucleotide phosphate -> 2 H+ + Indole 3 acetate + Nicotinamide adenine dinucleotide phosphate - reduced  (cytosol)
   Genes: k141_68_131
   MetaNetX MNXR95746